One subsystem of Lactobacillus plantarum 4_3 (Tjmoutinho/Lactobacillus), a genome-scale metabolic model of Lactiplantibacillus plantarum 4_3: 10 reactions and 11 genes.
The model file names no subsystems; reactions are grouped by the subsystem or pathway that their identifiers have in BiGG, VMH, KEGG or MetaCyc, so a group may be only a fragment of its pathway.

- H2O + Glycerophosphocholine -> H+ + Glycerol-3-phosphate + Choline in the cytosol. sn-Glycero-3-phosphocholine glycerophosphohydrolase (EC 3.1.4.2, 3.1.4.46), encoded by 1382366_._3_._peg_._1750 or 1382366_._3_._peg_._2400 or 1382366_._3_._peg_._2953.
- O2 + Glycerol-3-phosphate -> H2O2 + Glycerone-phosphate in the cytosol. sn-Glycerol-3-phosphate:oxygen 2-oxidoreductase (EC 1.1.3.21), encoded by 1382366_._3_._peg_._880.
- NADP + Glycerol-3-phosphate <-> NADPH + H+ + Glycerone-phosphate in the cytosol. sn-Glycerol-3-phosphate:NADP+ 2-oxidoreductase (EC 1.1.1.94), encoded by 1382366_._3_._peg_._1952 or 1382366_._3_._peg_._1952.
- NAD + Glycerol-3-phosphate <-> NADH + H+ + Glycerone-phosphate in the cytosol. sn-Glycerol-3-phosphate:NAD+ 2-oxidoreductase (EC 1.1.1.8, 1.1.1.94), encoded by 1382366_._3_._peg_._1952 or 1382366_._3_._peg_._1952.
- Glycerone-phosphate + Acyl-CoA <-> CoA + Acylglycerone phosphate in the cytosol. Acyl-CoA:glycerone-phosphate O-acyltransferase (EC 2.3.1.42), encoded by 1382366_._3_._peg_._2807.
- H2O + Glycerophosphoethanolamine <-> H+ + Glycerol-3-phosphate + Aminoethanol in the cytosol. sn-Glycero-3-phosphoethanolamine glycerophosphohydrolase (EC 3.1.4.2, 3.1.4.46), encoded by 1382366_._3_._peg_._1750 or 1382366_._3_._peg_._2400 or 1382366_._3_._peg_._2953.
- CTP + Glycerol-3-phosphate <-> PPi + CDPglycerol in the cytosol. CTP:sn-glycerol-3-phosphate cytidylyltransferase (EC 2.7.7.39), encoded by 1382366_._3_._peg_._1154 or 1382366_._3_._peg_._2490.
- Aminoethanol <-> NH3 + Acetaldehyde in the cytosol. ethanolamine ammonia-lyase (acetaldehyde-forming) (EC 4.3.1.7), encoded by 1382366_._3_._peg_._344.
- ATP + Choline <-> ADP + H+ + Phosphocholine in the cytosol. ATP:choline phosphotransferase (EC 2.7.1.32), encoded by 1382366_._3_._peg_._2258.
- CTP + Phosphoethanolamine <-> PPi + CDPethanolamine in the cytosol. CTP:ethanolamine-phosphate cytidylyltransferase (EC 2.7.7.14), encoded by 1382366_._3_._peg_._3098.

Genes: 1382366_._3_._peg_._344, 1382366_._3_._peg_._880, 1382366_._3_._peg_._1952, 1382366_._3_._peg_._1750, 1382366_._3_._peg_._2400, 1382366_._3_._peg_._2953, 1382366_._3_._peg_._3098, 1382366_._3_._peg_._2258, 1382366_._3_._peg_._2807, 1382366_._3_._peg_._1154, 1382366_._3_._peg_._2490

Subsystem: Glycerophospholipid metabolism